Pyrimidine metabolism - Pandoraea sp. XY-2
KEGG pathway pand00240
Organism: Pandoraea sp. XY-2 (Prokaryotes > Bacteria > Betaproteobacteria > Pandoraea)
Projected from a reference pathway through KEGG orthologs, so not all of it need apply to this organism.
Class: Metabolism > Nucleotide metabolism

De novo pyrimidine biosynthesis, glutamine (+ PRPP) => UMP (module M00051, partly present)
(1) L-Glutamine => Carbamoyl phosphate. 2 ATP + L-Glutamine + HCO3- + H2O <=> 2 ADP + Orthophosphate + L-Glutamate + Carbamoyl phosphate (R00575, EC 6.3.5.5). Catalysed by carbamoyl-phosphate synthase small subunit: DRB87_15190.
(2) Carbamoyl phosphate => N-Carbamoyl-L-aspartate. Carbamoyl phosphate + L-Aspartate <=> Orthophosphate + N-Carbamoyl-L-aspartate (R01397, EC 2.1.3.2). Catalysed by aspartate carbamoyltransferase catalytic subunit: DRB87_15665, pyrB (DRB87_19330).
(3) N-Carbamoyl-L-aspartate <=> (S)-Dihydroorotate. (S)-Dihydroorotate + H2O <=> N-Carbamoyl-L-aspartate (R01993, EC 3.5.2.3). Catalysed by dihydroorotase: DRB87_04030, DRB87_19325.
(4) (S)-Dihydroorotate <=> Orotate. (S)-Dihydroorotate + Quinone <=> Orotate + Hydroquinone (R01868, EC 1.3.5.2). Catalysed by dihydroorotate dehydrogenase: DRB87_09240.
(5) Orotate + 5-Phospho-alpha-D-ribose 1-diphosphate <=> Orotidine 5'-phosphate. Orotidine 5'-phosphate + Diphosphate <=> Orotate + 5-Phospho-alpha-D-ribose 1-diphosphate (R01870, EC 2.4.2.10). Catalysed by orotate phosphoribosyltransferase: DRB87_21755.
(6) Orotidine 5'-phosphate => UMP. Orotidine 5'-phosphate <=> UMP + CO2 (R00965, EC 4.1.1.23). Catalysed by orotidine-5'-phosphate decarboxylase: pyrF (DRB87_19830).

Pyrimidine deoxyribonucleotide biosynthesis, UDP => dTTP (module M00938, partly present)
(1) UDP => dUDP. dUDP + Thioredoxin disulfide + H2O <=> Thioredoxin + UDP (R02018, EC 1.17.4.1). Catalysed by ribonucleoside-diphosphate reductase alpha chain: DRB87_11620.
(2) dUDP <=> dUTP. ATP + dUDP <=> ADP + dUTP (R02331, EC 2.7.4.6). Catalysed by nucleoside-diphosphate kinase: DRB87_09060.
(3) dUTP => dUMP. dUTP + H2O <=> dUMP + Diphosphate (R02100, EC 3.6.1.23). Catalysed by dUTP diphosphatase: DRB87_17830.
(4) dUMP => dTMP. dUMP + 5,10-Methylenetetrahydrofolate <=> Dihydrofolate + dTMP (R02101, EC 2.1.1.45). Catalysed by thymidylate synthase: DRB87_07920.
(5) dTMP => dTDP. ATP + dTMP <=> ADP + dTDP (R02094, EC 2.7.4.9). Catalysed by dTMP kinase: DRB87_12520.
(6) dTDP <=> dTTP. ATP + dTDP <=> ADP + dTTP (R02093, EC 2.7.4.6). Catalysed by nucleoside-diphosphate kinase: DRB87_09060.

Pyrimidine degradation, uracil => beta-alanine, thymine => 3-aminoisobutanoate (module M00046, partly present)
(1) Uracil <=> 5,6-Dihydrouracil. Reaction R00978 or R00977. No gene is listed for this step.
(2) 5,6-Dihydrouracil <=> 3-Ureidopropionate. 5,6-Dihydrouracil + H2O <=> 3-Ureidopropionate (R02269, EC 3.5.2.2). Catalysed by dihydropyrimidinase: hydA (DRB87_07325).
(3) 3-Ureidopropionate => beta-Alanine. 3-Ureidopropionate + H2O <=> beta-Alanine + CO2 + Ammonia (R00905, EC 3.5.1.6). Catalysed by beta-ureidopropionase / N-carbamoyl-L-amino-acid hydrolase: DRB87_00745, DRB87_03015.
(4) New starting compound: Thymine <=> (R)-5,6-Dihydrothymine. Reaction R01415 or R11026. No gene is listed for this step.
(5) (R)-5,6-Dihydrothymine <=> (R)-3-Ureidoisobutyrate. (R)-5,6-Dihydrothymine + H2O <=> (R)-3-Ureidoisobutyrate (R03055, EC 3.5.2.2). Catalysed by dihydropyrimidinase: hydA.
(6) (R)-3-Ureidoisobutyrate => (R)-3-Amino-2-methylpropanoate. (R)-3-Ureidoisobutyrate + H2O <=> (R)-3-Amino-2-methylpropanoate + CO2 + Ammonia (R04666, EC 3.5.1.6). Catalysed by beta-ureidopropionase / N-carbamoyl-L-amino-acid hydrolase: DRB87_00745, DRB87_03015.

Deoxyribonucleotide biosynthesis, ADP/GDP/CDP/UDP => dATP/dGTP/dCTP/dUTP (module M00053, partly present)
(1) ADP => dADP. dADP + Thioredoxin disulfide + H2O <=> Thioredoxin + ADP (R02017, EC 1.17.4.1). Catalysed by ribonucleoside-diphosphate reductase alpha chain: DRB87_11620.
(2) dADP => dATP. ATP + dADP <=> ADP + dATP (R01137, EC 2.7.4.6). Catalysed by nucleoside-diphosphate kinase: DRB87_09060.
(3) New starting compound: GDP => dGDP. dGDP + Thioredoxin disulfide + H2O <=> GDP + Thioredoxin (R02019, EC 1.17.4.1). Catalysed by ribonucleoside-diphosphate reductase alpha chain: DRB87_11620.
(4) dGDP => dGTP. ATP + dGDP <=> ADP + dGTP (R01857, EC 2.7.4.6). Catalysed by nucleoside-diphosphate kinase: DRB87_09060.
(5) New starting compound: CDP => dCDP. dCDP + Thioredoxin disulfide + H2O <=> Thioredoxin + CDP (R02024, EC 1.17.4.1). Catalysed by ribonucleoside-diphosphate reductase alpha chain: DRB87_11620.
(6) dCDP <=> dCTP. ATP + dCDP <=> ADP + dCTP (R02326, EC 2.7.4.6). Catalysed by nucleoside-diphosphate kinase: DRB87_09060.
(7) New starting compound: UDP => dUDP. Reaction R02018 (DRB87_11620), as in step 1 of module M00938.
(8) dUDP <=> dUTP. Reaction R02331 (DRB87_09060), as in step 2 of module M00938.

Pyrimidine ribonucleotide biosynthesis, UMP => UDP/UTP,CDP/CTP (module M00052, partly present)
(1) UMP <=> UDP. ATP + UMP <=> ADP + UDP (R00158, EC 2.7.4.22). Catalysed by uridylate kinase: DRB87_10160.
(2) UDP <=> UTP. ATP + UDP <=> ADP + UTP (R00156, EC 2.7.4.6). Catalysed by nucleoside-diphosphate kinase: DRB87_09060.
(3) UTP => CTP. Reaction R00571 or R00573. No gene is listed for this step.
(4) CTP <=> CDP. ATP + CDP <=> ADP + CTP (R00570, EC 2.7.4.6). Catalysed by nucleoside-diphosphate kinase: DRB87_09060.

Further reactions
* (Z)-3-Ureidoacrylate peracid => (Z)-3-Peroxyaminoacrylate. (Z)-3-Ureidoacrylate peracid + H2O <=> (Z)-3-Peroxyaminoacrylate + Carbamate (R09947, EC 3.5.1.110). Catalysed by ureidoacrylate peracid hydrolase: DRB87_07530.
* 3-Oxopropanoate => 3-Hydroxypropanoate. 3-Hydroxypropanoate + NADP+ <=> 3-Oxopropanoate + NADPH + H+ (R09289, EC 1.1.1.-). Catalysed by 3-hydroxypropanoate dehydrogenase: DRB87_08165.
* Uracil => UMP. UMP + Diphosphate <=> Uracil + 5-Phospho-alpha-D-ribose 1-diphosphate (R00966, EC 2.4.2.9). Catalysed by uracil phosphoribosyltransferase: DRB87_17325.
* UMP => Uridine. UMP + H2O <=> Uridine + Orthophosphate (R00963, EC 3.1.3.5). Catalysed by 5'-nucleotidase: DRB87_03855; 5'/3'-nucleotidase: DRB87_09025.
* Uridine <=> Uracil. Uridine + Orthophosphate <=> Uracil + alpha-D-Ribose 1-phosphate (R01876, EC 2.4.2.2). Catalysed by purine/pyrimidine-nucleoside phosphorylase: DRB87_18000.
* dUMP => dUDP. ATP + dUMP <=> ADP + dUDP (R02098, EC 2.7.4.9). Catalysed by dTMP kinase: DRB87_12520.
* dUMP => Deoxyuridine. dUMP + H2O <=> Deoxyuridine + Orthophosphate (R02102, EC 3.1.3.5). Catalysed by 5'-nucleotidase: DRB87_03855; 5'/3'-nucleotidase: DRB87_09025.
* Deoxyuridine <=> Uracil. Deoxyuridine + Orthophosphate <=> Uracil + 2-Deoxy-D-ribose 1-phosphate (R02484, EC 2.4.2.4). Catalysed by thymidine phosphorylase: DRB87_11740.
* dTMP => Thymidine. dTMP + H2O <=> Thymidine + Orthophosphate (R01569, EC 3.1.3.5). Catalysed by 5'-nucleotidase: DRB87_03855; 5'/3'-nucleotidase: DRB87_09025.
* Thymidine <=> Thymine + 2-Deoxy-D-ribose 1-phosphate. Thymidine + Orthophosphate <=> Thymine + 2-Deoxy-D-ribose 1-phosphate (R01570, EC 2.4.2.2, 2.4.2.4). Catalysed by thymidine phosphorylase: DRB87_11740; purine/pyrimidine-nucleoside phosphorylase: DRB87_18000.
* dTTP => dTMP. dTTP + H2O <=> dTMP + Diphosphate (R11323, EC 3.6.1.-). Catalysed by nucleoside triphosphate pyrophosphatase: DRB87_17400.
* Ureidoacrylate => Aminoacrylate + Carbamate. Ureidoacrylate + H2O <=> Aminoacrylate + Carbamate (R09980, EC 3.5.1.110). Catalysed by ureidoacrylate peracid hydrolase: DRB87_07530.
* UTP => UMP. UTP + H2O <=> UMP + Diphosphate (R00662, EC 3.6.1.-). Catalysed by nucleoside triphosphate pyrophosphatase: DRB87_17400; UTP pyrophosphatase: DRB87_20800.
* CTP => CMP. CTP + H2O <=> CMP + Diphosphate (R00515, EC 3.6.1.-). Catalysed by nucleoside triphosphate pyrophosphatase: DRB87_17400.
* Cytosine => Uracil. Cytosine + H2O <=> Uracil + Ammonia (R00974, EC 3.5.4.1). Catalysed by cytosine/creatinine deaminase: DRB87_12055.
* Cytosine <=> Cytidine. Cytidine + Orthophosphate <=> Cytosine + alpha-D-Ribose 1-phosphate (R02296, EC 2.4.2.2). Catalysed by purine/pyrimidine-nucleoside phosphorylase: DRB87_18000.
* CMP => Cytidine. CMP + H2O <=> Cytidine + Orthophosphate (R00511, EC 3.1.3.5). Catalysed by 5'-nucleotidase: DRB87_03855; 5'/3'-nucleotidase: DRB87_09025.
* CMP <=> CDP. ATP + CMP <=> ADP + CDP (R00512, EC 2.7.4.25). Catalysed by CMP/dCMP kinase: DRB87_05715.
* dCMP => Deoxycytidine. dCMP + H2O <=> Deoxycytidine + Orthophosphate (R01664, EC 3.1.3.5). Catalysed by 5'-nucleotidase: DRB87_03855; 5'/3'-nucleotidase: DRB87_09025.
* dCMP <=> dCDP. ATP + dCMP <=> ADP + dCDP (R01665, EC 2.7.4.25). Catalysed by CMP/dCMP kinase: DRB87_05715.
* 2'-Deoxy-5-hydroxymethylcytidine-5'-diphosphate => 2'-Deoxy-5-hydroxymethylcytidine-5'-triphosphate. 2'-Deoxy-5-hydroxymethylcytidine-5'-diphosphate + ATP <=> 2'-Deoxy-5-hydroxymethylcytidine-5'-triphosphate + ADP (R00139, EC 2.7.4.6). Catalysed by nucleoside-diphosphate kinase: DRB87_09060.
* dCTP => dUTP. dCTP + H2O <=> dUTP + Ammonia (R02325, EC 3.5.4.13). Catalysed by dCTP deaminase: DRB87_05960.
* 5-Methylcytosine => Thymine. 5-Methylcytosine + H2O <=> Thymine + Ammonia (R01411, EC 3.5.4.1). Catalysed by cytosine/creatinine deaminase: DRB87_12055.
* 3'-UMP => Uridine. 3'-UMP + H2O <=> Uridine + Orthophosphate (R01877, EC 3.1.3.6). Catalysed by 5'/3'-nucleotidase: DRB87_09025.
* 3'-CMP => Cytidine. 3'-CMP + H2O <=> Cytidine + Orthophosphate (R02370, EC 3.1.3.6). Catalysed by 5'/3'-nucleotidase: DRB87_09025.
